568813.3 (emmamglass/PATHGENN): Valine, leucine and isoleucine biosynthesis
Organism: Streptococcus suis SC84
17 reactions and 9 genes.
The model file names no subsystems; reactions are grouped by the subsystem or pathway that their identifiers have in BiGG, VMH, KEGG or MetaCyc, so a group may be only a fragment of its pathway.
The model names genes by KEGG entries, such as ssb:SSUBM407_1753. These are probably homologs, not this organism's own genes.

1. (S)-2-acetolactate pyruvate-lyase (carboxylating), EC 2.2.1.6, 4.1.3.18
   2 Pyruvate + H+ -> CO2 + (2S)-2-hydroxy-2-methyl-3-oxobutanoate  (cytosol)
   Genes: ssb:SSUBM407_1753 or ssb:SSUBM407_1754

2. (R)-2,3-Dihydroxy-3-methylbutanoate:NADP+ oxidoreductase (isomerizing), EC 1.1.1.86
   NADPH + H+ + (2S)-2-hydroxy-2-methyl-3-oxobutanoate <-> NADP + (2R)-2,3-dihydroxy-3-methylbutanoate  (cytosol)
   Genes: ssb:SSUBM407_1752

3. (R)-2,3-Dihydroxy-3-methylbutanoate hydro-lyase, EC 4.2.1.9
   (2R)-2,3-dihydroxy-3-methylbutanoate -> H2O + 3-Methyl-2-oxobutanoate  (cytosol)
   Genes: ssb:SSUBM407_1758

4. Valine--Pyruvate Aminotransferase, EC 2.6.1.66
   Pyruvate + L-Valine <-> L-Alanine + 3-Methyl-2-oxobutanoate  (cytosol)
   Genes: ssb:SSUBM407_0308

5. 2-Isopropylmalate Synthase, EC 2.3.3.13, 4.1.3.12
   H2O + Acetyl-CoA + 3-Methyl-2-oxobutanoate -> CoA + H+ + 2-Isopropylmalate  (cytosol)
   Genes: ssu:SSU05_1949

6. Isopropylmalate Isomerase, EC 4.2.1.33
   2-Isopropylmalate <-> H2O + 2-Isopropylmaleate  (cytosol)
   Genes: ssb:SSUBM407_1808 or ssu:SSU05_1947

7. Isopropylmalate Isomerase, EC 4.2.1.33
   3-Isopropylmalate <-> 2-Isopropylmaleate + H2O  (cytosol)
   Genes: ssb:SSUBM407_1808 or ssu:SSU05_1947

8. (S)-2-Acetolactate methylmutase, EC 1.1.1.86, 5.4.99.3
   (2S)-2-hydroxy-2-methyl-3-oxobutanoate <-> 2-Oxo-3-hydroxyisovalerate  (cytosol)
   Genes: ssb:SSUBM407_1752

9. (R)-2,3-Dihydroxy-3-methylbutanoate:NADP+ oxidoreductase, EC 1.1.1.86
   NADP + 2,3-Dihydroxy-isovalerate <-> NADPH + H+ + 2-Oxo-3-hydroxyisovalerate  (cytosol)
   Genes: ssb:SSUBM407_1752

10. (R)-2-Methylmalate Hydro-Lyase, EC 4.2.1.35
   D-Citramalate <-> H2O + Citraconate  (cytosol)
   Genes: ssb:SSUBM407_1808 or ssu:SSU05_1947

11. 2-methylmaleate hydratase
   Citraconate + H2O <-> D-erythro-3-Methylmalate  (cytosol)
   Genes: ssb:SSUBM407_1808 or ssu:SSU05_1947

12. (2R,3S)-3-methylmalate:NAD+ oxidoreductase, EC 1.1.1.85
   NAD + D-erythro-3-Methylmalate -> NADH + CO2 + 2-Oxobutyrate  (cytosol)
   Genes: ssb:SSUBM407_1810

13. Acetolactate Synthase, EC 2.2.1.6
   Pyruvate + H+ + 2-Oxobutyrate <-> CO2 + 2-Aceto-2-hydroxybutanoate  (cytosol)
   Genes: ssb:SSUBM407_1753 or ssb:SSUBM407_1754

14. (S)-2-Aceto-2-hydroxybutanoate:NADP+ oxidoreductase (isomerizing), EC 1.1.1.86, 5.4.99.3
   2-Aceto-2-hydroxybutanoate <-> (R)-3-Hydroxy-3-methyl-2-oxopentanoate  (cytosol)
   Genes: ssb:SSUBM407_1752

15. (R)-2,3-Dihydroxy-3-methylpentanoate:NADP+ oxidoreductase, EC 1.1.1.86
   NADP + 2,3-Dihydroxy-3-methylvalerate <-> NADPH + H+ + (R)-3-Hydroxy-3-methyl-2-oxopentanoate  (cytosol)
   Genes: ssb:SSUBM407_1752

16. Dihydroxy-Acid Dehydratase, EC 4.2.1.9
   2,3-Dihydroxy-3-methylvalerate -> H2O + 3MOP  (cytosol)
   Genes: ssb:SSUBM407_1758

17. (2R,3S)-3-isopropylmalate:NAD+ oxidoreductase, EC 1.1.1.85
   NAD + 3-Isopropylmalate <-> 2-isopropyl-3-oxosuccinate + NADH + H+  (cytosol)
   Genes: ssb:SSUBM407_1810